1-Acyl-sn-glycero-3-phosphoglycerol (N-C18:1) metabolism (SMP0701725)

Organism: Borreliella burgdorferi (strain ZS7)
Category: Metabolite Pathway / Metabolic
Propagated by homology from SMP0653510

Summary:
The metabolism of 1-Acyl-sn-glycero-3-phosphoethanolamine compounds represents a tightly coordinated sequence of biosynthetic and degradative processes that connect lipid metabolism with central carbon pathways such as glycolysis. The pathway typically begins with the formation of glycerol 3-phosphate, generated through the NADPH-dependent reduction of dihydroxyacetone phosphate (DHAP) by glycerol-3-phosphate dehydrogenase, linking the lipid pathway to glycolytic intermediates. This glycerol 3-phosphate then serves as a foundational scaffold for phospholipid biosynthesis. In the first acylation step, glycerol-3-phosphate acyltransferase transfers an acyl group from a corresponding acyl-CoA (such as lauroyl-, myristoyl-, or palmitoyl-CoA) to the sn-1 position, producing a lysophosphatidic acid (LysoPA) species. A second acyl chain, typically unsaturated, is added at the sn-2 position by 1-acylglycerol-3-phosphate O-acyltransferase, forming a fully acylated phosphatidic acid (PA). This PA is then activated by CDP-diglyceride synthetase using cytidine triphosphate (CTP) to yield CDP-diacylglycerol (CDP-DG), a key intermediate in the biosynthesis of phospholipids. Through the action of phosphatidylserine synthase, L-serine is incorporated to form phosphatidylserine (PS), which is subsequently decarboxylated by phosphatidylserine decarboxylase to produce phosphatidylethanolamine (PE). This PE can then undergo N-acylation of its ethanolamine headgroup, catalyzed by phospholipase A1, which transfers an additional acyl group (often saturated) from an acyl-CoA to form 1-Acyl-sn-glycero-3-phosphoethanolamine (N-acyl-PE). At this point, the N-acyl-PE molecule may function as a membrane-associated signaling or structural lipid. However, it can also be routed back into central metabolism. Glycerophosphoryl diester phosphodiesterase hydrolyzes the compound to yield 1-acyl-sn-glycerol 3-phosphate, ethanolamine, and a proton. The liberated ethanolamine is further catabolized by ethanolamine ammonia-lyase, which converts it into acetaldehyde and ammonia. Acetaldehyde is then oxidized by acetaldehyde dehydrogenase in the presence of NAD⁺ and Coenzyme A to form acetyl-CoA, a core metabolic intermediate that feeds directly into the TCA cycle or glycolysis via the acetyl-CoA.